AGORA2 Staphylococcus aureus subsp aureus ATCC 51811: Glutamate metabolism
Organism: Staphylococcus aureus subsp aureus ATCC 51811
7 reactions and 8 genes.

1. 1-pyrroline-5-carboxylate dehydrogenase (P5CD), EC 1.5.1.12
   1-Pyrroline-5-carboxylate + 2 Water + Nicotinamide adenine dinucleotide => L-glutamate + proton + Nicotinamide adenine dinucleotide - reduced  (cytosol)
   Genes: HMPREF0782_RS13315

2. Glutamine Synthetase (GLNS), EC 6.3.1.2
   ATP + L-glutamate + Ammonium => ADP + L-glutamine + proton + hydrogenphosphate  (cytosol)
   Genes: 762962.3.745_18.peg

3. L-Glutamate:NADP+ oxidoreductase (transaminating) (GLUOX), EC 1.4.1.13
   2 L-glutamate + Nicotinamide adenine dinucleotide phosphate <=> 2-Oxoglutarate + L-glutamine + proton + Nicotinamide adenine dinucleotide phosphate - reduced  (cytosol)
   Genes: HMPREF0782_RS10555 and HMPREF0782_RS10560

4. D-alanine transaminase (ALATA_D), EC 2.6.1.21
   2-Oxoglutarate + D-alanine <=> D-Glutamate + Pyruvate  (cytosol)
   Genes: HMPREF0782_RS04660

5. glutamate racemase (GLUR), EC 5.1.1.3
   D-Glutamate <=> L-glutamate  (cytosol)
   Genes: 762962.3.915.peg

6. glutamate synthase (NADH2) (GLUSx), EC 1.4.1.13
   2-Oxoglutarate + L-glutamine + proton + Nicotinamide adenine dinucleotide - reduced => 2 L-glutamate + Nicotinamide adenine dinucleotide  (cytosol)
   Genes: 762962.3.1359_2.peg or 762962.3.1360_1.peg

7. 1-pyrroline-5-carboxylate dehydrogenase (PUTA3), EC 1.5.1.12
   L-Glutamate 5-semialdehyde + Water + Nicotinamide adenine dinucleotide => L-glutamate + 2 proton + Nicotinamide adenine dinucleotide - reduced  (cytosol)
   Genes: HMPREF0782_RS13315

Genes: HMPREF0782_RS04660, 762962.3.745_18.peg, HMPREF0782_RS10555, HMPREF0782_RS10560, 762962.3.915.peg, 762962.3.1359_2.peg, 762962.3.1360_1.peg, HMPREF0782_RS13315